Path2Models BMID000000141259: Reactions with no subsystem (part 5 of 7)
Organism: Alicycliphilus denitrificans (strain DSM 14773 / CIP 107495 / K601)
795 reactions and 848 genes.

reaction | equation | compartment | EC | gene rule | PMID
MNXR62553_i | H2O + dinitrogen oxide + a menaquinone <=> 2 nitric oxide + a menaquinol | intracellular | 1.7.5.2 | MetaCyc_GHU6_119_MONOMER | -
MNXR52452_i | a menaquinol + oxaloacetate <=> a menaquinone + (S)-malate | intracellular | 1.1.5.4 | - | -
MNXR22275_i | H2O + 2 an oxidized pseudoazurin + dinitrogen oxide <=> 2 H(+) + a reduced pseudoazurin + 2 nitric oxide | intracellular | 1.7.9.- | MetaCyc_GHU6_119_MONOMER | -
MNXR62050_i | H2O + 2 ferricytochrome c + dinitrogen oxide <=> 2 H(+) + 2 a reduced c-type cytochrome + 2 nitric oxide | intracellular | 1.7.2.5 | MetaCyc_GHU6_119_MONOMER | -
MNXR61914_i | 2 H2O + 4 ferricytochrome c <=> 4 a reduced c-type cytochrome + dioxygen | intracellular | 1.9.3.1 | MetaCyc_GHU6_1130_MONOMER or MetaCyc_GHU6_1132_MONOMER or MetaCyc_GHU6_1665_MONOMER or MetaCyc_GHU6_3951_MONOMER or MetaCyc_GHU6_3957_MONOMER or MetaCyc_GHU6_4002_MONOMER or MetaCyc_GHU6_4003_MONOMER or MetaCyc_GHU6_4007_MONOMER or MetaCyc_GHU6_4009_MONOMER or MetaCyc_GHU6_1129_MONOMER or MetaCyc_GHU6_1666_MONOMER or MetaCyc_GHU6_2276_MONOMER or MetaCyc_GHU6_3956_MONOMER | -
MNXR62051_i | H2O + nitric oxide + ferricytochrome c <=> 2 H(+) + nitrite + a reduced c-type cytochrome | intracellular | 1.7.2.1 | - | -
superoxide:superoxide oxidoreductase | 2 H(+) + 2 superoxide <=> hydrogen peroxide + dioxygen | intracellular | 1.15.1.1 | MetaCyc_GHU6_1785_MONOMER or MetaCyc_GHU6_1964_MONOMER or MetaCyc_GHU6_2974_MONOMER | -
MNXR21314_i | H(+) + 2-hydroxy-6-oxohepta-2,4-dienoate <=> 3-methylcatechol + dioxygen | intracellular | 1.13.11.2 | MetaCyc_GHU6_277_MONOMER or MetaCyc_GHU6_4331_MONOMER | -
RCH2NH2:oxygen oxidoreductase(deaminating)(flavin-containing) | H2O + dioxygen + an alkylamine <=> H(+) + NH4(+) + hydrogen peroxide + aldehyde | intracellular | 1.4.3.10, 1.4.3.12, 1.4.3.21, 1.4.3.22, 1.4.3.4, 1.4.3.5, 1.4.3.8 | MetaCyc_GHU6_2263_MONOMER or MetaCyc_GHU6_2927_MONOMER | -
MNXR61902_i | H2O + a [protein]-L-glutamine <=> NH4(+) + peptidyl-glutamate | intracellular | 3.5.1.44 | MetaCyc_GHU6_4240_MONOMER | -
N-carbamoyl-L-amino acid amidohydrolase | CO(2) + NH4(+) + an L-amino acid <=> N-carbamoyl-L-amino acid + H2O | intracellular | 3.5.1.87 | MetaCyc_GHU6_1352_MONOMER or MetaCyc_GHU6_4764_MONOMER | -
MNXR55115_i | H(+) + H(+) + 3-ureido-isobutyrate + H2O <=> CO(2) + NH4(+) + (R)-3-aminoisobutyric acid zwitterion | intracellular | 3.5.1.6 | - | -
MNXR61462_i | 2 H(+) + 2 ferrocytochrome b-561 + CO(2) <=> 2 ferricytochrome b-561 + H2O + carbon monoxide | intracellular | 1.2.2.4 | MetaCyc_GHU6_2258_MONOMER or MetaCyc_GHU6_4376_MONOMER or MetaCyc_GHU6_4383_MONOMER | -
MNXR57132_i | H(+) + CO(2) + reduced ferredoxin <=> oxidized ferredoxin + H2O + carbon monoxide | intracellular | 1.2.7.4 | MetaCyc_GHU6_2258_MONOMER or MetaCyc_GHU6_4376_MONOMER or MetaCyc_GHU6_4383_MONOMER | -
MNXR61853_i | CoA + a [methyl-Co(III) corrinoid Fe-S protein] + carbon monoxide <=> acetyl-CoA(4-) + a [Co(I) corrinoid Fe-S protein] | intracellular | 2.3.1.169 | - | -
MNXR20546_i | 5-methyltetrahydrofolate(2-) + a [Co(I) corrinoid Fe-S protein] <=> (6S)-5,6,7,8-tetrahydrofolate + a [methyl-Co(III) corrinoid Fe-S protein] | intracellular | 2.1.1.258 | - | -
MNXR62026_i | (6S)-5,6,7,8-tetrahydrofolate + N-formylmethionyl-tRNA(fMet) <=> 10-formyltetrahydrofolate(2-) + L-methionyl-tRNA(fMet) | intracellular | 2.1.2.9 | MetaCyc_GHU6_4674_MONOMER | -
RXN-13907 | L-phenylalanine + 10-formyltetrahydrofolate(2-) + dioxygen <=> L-tyrosine zwitterion + 10-formyltetrahydrofolate-4a-carbinolamine: C20H21N7O8 | intracellular | - | MetaCyc_GHU6_597_MONOMER | -
R07465 | 2-iminoacetate + C15815 + L-tyrosine zwitterion <=> 4-methyl-5-(2-phosphonatooxyethyl)thiazole(2-) | intracellular | - | Alide2_3109 | -
R07464 | 4-methyl-5-(2-phosphonatooxyethyl)thiazole(2-) <=> C15815 + 1-deoxy-D-xylulose 5-phosphate(2-) + L-tyrosine zwitterion | intracellular | - | Alide2_3109 | -
L-phenylalanine,tetrahydrobiopterin:oxygen oxidoreductase(4-hydroxylating) | 5,6,7,8-tetrahydrobiopterin + dioxygen + L-phenylalanine <=> 4a-hydroxytetrahydrobiopterin + L-tyrosine zwitterion | intracellular | 1.14.16.1 | MetaCyc_GHU6_597_MONOMER | -
RXN-13908 | 10-formyltetrahydrofolate-4a-carbinolamine: C20H21N7O8 <=> q-10-formyldihydrofolate: C20H19N7O7 + H2O | intracellular | - | MetaCyc_GHU6_3721_MONOMER | -
R09093 | (6R)-5,10-methylenetetrahydrofolate + H2O <=> formaldehyde + (6S)-5,6,7,8-tetrahydrofolate | intracellular | - | - | -
methanol:hydrogen-peroxide oxidoreductase | 2 H2O + formaldehyde <=> methanol + hydrogen peroxide | intracellular | 1.11.1.21, 1.11.1.6, 1.11.1.7 | Alide2_1655 | -
MNXR21002_i | H(+) + methanol + indole-3-acetate <=> methyl indole-3-acetate + H2O | intracellular | 3.1.1.1 | MetaCyc_GHU6_2318_MONOMER | -
MNXR62209_i | H2O + methyl (-)-jasmonate <=> H(+) + methanol + jasmonate | intracellular | 3.1.1.1 | MetaCyc_GHU6_2318_MONOMER | -
MNXR24752_i | H(+) + methanol + salicylate <=> methyl salicylate + H2O | intracellular | 3.1.1.1 | MetaCyc_GHU6_2318_MONOMER | -
MNXR20390_i | a [glycine-cleavage complex H protein] N6-aminomethyldihydrolipoyl-L-lysine + (6S)-5,6,7,8-tetrahydrofolate <=> a [glycine-cleavage complex H protein] N6-dihydrolipoyl-L-lysine + NH4(+) + (6R)-5,10-methylenetetrahydrofolate | intracellular | 2.1.2.10 | MetaCyc_GHU6_2572_MONOMER | -
MNXR23378_i | H(+) + NADH(2-) + a [glycine-cleavage complex H protein] N6-lipoyl-L-lysine <=> a [glycine-cleavage complex H protein] N6-dihydrolipoyl-L-lysine + NAD(+) | intracellular | 1.8.1.4 | MetaCyc_GHU6_2448_MONOMER | -
3-methyl-2-oxobutanoate:NAD+ oxidoreductase (CoA-mehtylpropanoylating) | CoA + 3-methyl-2-oxobutanoate + NAD(+) <=> NADH(2-) + CO(2) + isobutyryl-CoA | intracellular | 1.2.1.25 | MetaCyc_GHU6_599_MONOMER | -
MNXR64045_i | a cis-delta5-C24:1-[acp] + a malonyl-[acp] <=> a cis-delta7-3-oxo-C26:1-[acp] + CO(2) + holo-[acyl-carrier protein] | intracellular | 2.3.1.41 | MetaCyc_GHU6_590_MONOMER or MetaCyc_GHU6_1273_MONOMER | -
MNXR64052_i | H(+) + a cis-delta7-3-oxo-C26:1-[acp] + NADPH <=> a cis-delta7-3-hydroxyC26:1-[acp] + NADP(+) | intracellular | 1.1.1.100 | MetaCyc_GHU6_1275_MONOMER | -
MNXR21506_i | H(+) + a 3-oxo-glutaryl-[acp] methyl ester + NADPH <=> a 3R-hydroxyglutaryl-[acp] methyl ester + NADP(+) | intracellular | 1.1.1.100 | MetaCyc_GHU6_1275_MONOMER | -
MNXR23864_i | H(+) + NADPH + a 3-oxo-hexanoyl-[acp] <=> an (R)-3-hydroxyhexanoyl-[acp] + NADP(+) | intracellular | 1.1.1.100 | MetaCyc_GHU6_74_MONOMER or MetaCyc_GHU6_75_MONOMER or MetaCyc_GHU6_313_MONOMER or MetaCyc_GHU6_988_MONOMER or MetaCyc_GHU6_1156_MONOMER or MetaCyc_GHU6_1157_MONOMER or MetaCyc_GHU6_1515_MONOMER or MetaCyc_GHU6_1530_MONOMER or MetaCyc_GHU6_1567_MONOMER or MetaCyc_GHU6_1862_MONOMER or MetaCyc_GHU6_2111_MONOMER or MetaCyc_GHU6_2537_MONOMER or MetaCyc_GHU6_2598_MONOMER or MetaCyc_GHU6_3114_MONOMER or MetaCyc_GHU6_3122_MONOMER or MetaCyc_GHU6_3253_MONOMER or MetaCyc_GHU6_3681_MONOMER or MetaCyc_GHU6_3979_MONOMER or MetaCyc_GHU6_4101_MONOMER or MetaCyc_GHU6_4154_MONOMER or MetaCyc_GHU6_4394_MONOMER or MetaCyc_GHU6_4578_MONOMER or MetaCyc_GHU6_4599_MONOMER | -
MNXR23865_i | H2O + a trans hex-2-enoyl-[acp] <=> an (R)-3-hydroxyhexanoyl-[acp] | intracellular | 4.2.1.59 | - | -
MNXR23888_i | H(+) + a 3-oxo-petroslinoyl-[acp] + NADPH <=> a (R)-3-hydroxypetroselinoyl-[acp] + NADP(+) | intracellular | 1.1.1.100 | MetaCyc_GHU6_1275_MONOMER | -
MNXR23889_i | a petrosel-2-enoyl-[acp] + H2O <=> a (R)-3-hydroxypetroselinoyl-[acp] | intracellular | 4.2.1.- | - | -
MNXR64039_i | H(+) + a cis-delta13-3-oxo-C32:1-[acp] + NADPH <=> a cis-delta13-3-hydroxyC32:1-[acp] + NADP(+) | intracellular | 1.1.1.100 | MetaCyc_GHU6_1275_MONOMER | -
MNXR32099_i | H(+) + NADPH + precorrin-6A <=> NADP(+) + precorrin-6B | intracellular | 1.3.1.54 | - | -
MNXR64051_i | H(+) + a cis-delta15-3-oxo-C34:1-[acp] + NADPH <=> a cis-delta15-3-hydroxyC34:1-[acp] + NADP(+) | intracellular | 1.1.1.100 | MetaCyc_GHU6_1275_MONOMER | -
MNXR20969_i | H(+) + a 3-oxo-cis-Δ9-hexadecenoyl-[acp] + NADPH <=> a 3R-hydroxy cis Δ9-hexadecenoyl-[acp] + NADP(+) | intracellular | 1.1.1.100 | MetaCyc_GHU6_74_MONOMER or MetaCyc_GHU6_75_MONOMER or MetaCyc_GHU6_313_MONOMER or MetaCyc_GHU6_988_MONOMER or MetaCyc_GHU6_1156_MONOMER or MetaCyc_GHU6_1157_MONOMER or MetaCyc_GHU6_1515_MONOMER or MetaCyc_GHU6_1530_MONOMER or MetaCyc_GHU6_1567_MONOMER or MetaCyc_GHU6_1862_MONOMER or MetaCyc_GHU6_2111_MONOMER or MetaCyc_GHU6_2537_MONOMER or MetaCyc_GHU6_2598_MONOMER or MetaCyc_GHU6_3114_MONOMER or MetaCyc_GHU6_3122_MONOMER or MetaCyc_GHU6_3253_MONOMER or MetaCyc_GHU6_3681_MONOMER or MetaCyc_GHU6_3979_MONOMER or MetaCyc_GHU6_4101_MONOMER or MetaCyc_GHU6_4154_MONOMER or MetaCyc_GHU6_4394_MONOMER or MetaCyc_GHU6_4578_MONOMER or MetaCyc_GHU6_4599_MONOMER | -
MNXR20970_i | a 3R-hydroxy cis Δ9-hexadecenoyl-[acp] <=> a trans-Δ3-cis-Δ9-hexadecenoyl-[acp] + H2O | intracellular | 4.2.1.59 | - | -
MNXR64059_i | H(+) + a cis,cis-delta19,37-3-oxo-C56:2-[acp] + NADPH <=> a cis,cis-delta19,37-3-hydroxy-C56:2-[acp] + NADP(+) | intracellular | 1.1.1.100 | MetaCyc_GHU6_1275_MONOMER or MetaCyc_GHU6_74_MONOMER or MetaCyc_GHU6_75_MONOMER or MetaCyc_GHU6_313_MONOMER or MetaCyc_GHU6_988_MONOMER or MetaCyc_GHU6_1156_MONOMER or MetaCyc_GHU6_1157_MONOMER or MetaCyc_GHU6_1515_MONOMER or MetaCyc_GHU6_1530_MONOMER or MetaCyc_GHU6_1567_MONOMER or MetaCyc_GHU6_1862_MONOMER or MetaCyc_GHU6_2111_MONOMER or MetaCyc_GHU6_2537_MONOMER or MetaCyc_GHU6_2598_MONOMER or MetaCyc_GHU6_3114_MONOMER or MetaCyc_GHU6_3122_MONOMER or MetaCyc_GHU6_3253_MONOMER or MetaCyc_GHU6_3681_MONOMER or MetaCyc_GHU6_3979_MONOMER or MetaCyc_GHU6_4101_MONOMER or MetaCyc_GHU6_4154_MONOMER or MetaCyc_GHU6_4394_MONOMER or MetaCyc_GHU6_4578_MONOMER or MetaCyc_GHU6_4599_MONOMER | -
RXN-14023 | glycolaldehyde + H(+) + NADPH <=> ethylene glycol + NADP(+) | intracellular | - | MetaCyc_GHU6_1550_MONOMER or MetaCyc_GHU6_2922_MONOMER or MetaCyc_GHU6_3181_MONOMER or MetaCyc_GHU6_3824_MONOMER or MetaCyc_GHU6_4528_MONOMER or MetaCyc_GHU6_3809_MONOMER | -
squalene synthase | H(+) + 2 Farnesyl diphosphate + NADPH <=> 2 diphosphate(3-) + squalene + NADP(+) | intracellular | 2.5.1.21 | MetaCyc_GHU6_1472_MONOMER | -
MNXR64065_i | H(+) + a cis,cis-delta15,27-3-oxo-C46:2-[acp] + NADPH <=> a cis,cis-delta15,27-3-hydroxyC46:2-[acp] + NADP(+) | intracellular | 1.1.1.100 | MetaCyc_GHU6_1275_MONOMER or MetaCyc_GHU6_74_MONOMER or MetaCyc_GHU6_75_MONOMER or MetaCyc_GHU6_313_MONOMER or MetaCyc_GHU6_988_MONOMER or MetaCyc_GHU6_1156_MONOMER or MetaCyc_GHU6_1157_MONOMER or MetaCyc_GHU6_1515_MONOMER or MetaCyc_GHU6_1530_MONOMER or MetaCyc_GHU6_1567_MONOMER or MetaCyc_GHU6_1862_MONOMER or MetaCyc_GHU6_2111_MONOMER or MetaCyc_GHU6_2537_MONOMER or MetaCyc_GHU6_2598_MONOMER or MetaCyc_GHU6_3114_MONOMER or MetaCyc_GHU6_3122_MONOMER or MetaCyc_GHU6_3253_MONOMER or MetaCyc_GHU6_3681_MONOMER or MetaCyc_GHU6_3979_MONOMER or MetaCyc_GHU6_4101_MONOMER or MetaCyc_GHU6_4154_MONOMER or MetaCyc_GHU6_4394_MONOMER or MetaCyc_GHU6_4578_MONOMER or MetaCyc_GHU6_4599_MONOMER | -
MNXR62742_i | H(+) + NADPH + a 3-oxo-docosapentaenoyl [acp] <=> NADP(+) + 3R-hydroxy-docosapentaenoyl [acp] | intracellular | 1.1.1.100 | MetaCyc_GHU6_74_MONOMER or MetaCyc_GHU6_75_MONOMER or MetaCyc_GHU6_313_MONOMER or MetaCyc_GHU6_988_MONOMER or MetaCyc_GHU6_1156_MONOMER or MetaCyc_GHU6_1157_MONOMER or MetaCyc_GHU6_1515_MONOMER or MetaCyc_GHU6_1530_MONOMER or MetaCyc_GHU6_1567_MONOMER or MetaCyc_GHU6_1862_MONOMER or MetaCyc_GHU6_2111_MONOMER or MetaCyc_GHU6_2537_MONOMER or MetaCyc_GHU6_2598_MONOMER or MetaCyc_GHU6_3114_MONOMER or MetaCyc_GHU6_3122_MONOMER or MetaCyc_GHU6_3253_MONOMER or MetaCyc_GHU6_3681_MONOMER or MetaCyc_GHU6_3979_MONOMER or MetaCyc_GHU6_4101_MONOMER or MetaCyc_GHU6_4154_MONOMER or MetaCyc_GHU6_4394_MONOMER or MetaCyc_GHU6_4578_MONOMER or MetaCyc_GHU6_4599_MONOMER | -
MNXR64073_i | H(+) + a cis,cis-delta9,27-3-oxo-C46:2-[acp] + NADPH <=> a cis,cis-delta9,27-3-hydroxyC46:2-[acp] + NADP(+) | intracellular | 1.1.1.100 | MetaCyc_GHU6_1275_MONOMER or MetaCyc_GHU6_74_MONOMER or MetaCyc_GHU6_75_MONOMER or MetaCyc_GHU6_313_MONOMER or MetaCyc_GHU6_988_MONOMER or MetaCyc_GHU6_1156_MONOMER or MetaCyc_GHU6_1157_MONOMER or MetaCyc_GHU6_1515_MONOMER or MetaCyc_GHU6_1530_MONOMER or MetaCyc_GHU6_1567_MONOMER or MetaCyc_GHU6_1862_MONOMER or MetaCyc_GHU6_2111_MONOMER or MetaCyc_GHU6_2537_MONOMER or MetaCyc_GHU6_2598_MONOMER or MetaCyc_GHU6_3114_MONOMER or MetaCyc_GHU6_3122_MONOMER or MetaCyc_GHU6_3253_MONOMER or MetaCyc_GHU6_3681_MONOMER or MetaCyc_GHU6_3979_MONOMER or MetaCyc_GHU6_4101_MONOMER or MetaCyc_GHU6_4154_MONOMER or MetaCyc_GHU6_4394_MONOMER or MetaCyc_GHU6_4578_MONOMER or MetaCyc_GHU6_4599_MONOMER | -
MNXR61626_i | H(+) + NADPH + acetoacetyl-CoA <=> (S)-3-hydroxybutanoyl-CoA(4-) + NADP(+) | intracellular | 1.1.1.157 | MetaCyc_GHU6_530_MONOMER or MetaCyc_GHU6_3147_MONOMER | -
MNXR62429_i | H(+) + NADH(2-) + acetoacetyl-CoA <=> (S)-3-hydroxybutanoyl-CoA(4-) + NAD(+) | intracellular | 1.1.1.35 | MetaCyc_GHU6_642_MONOMER or MetaCyc_GHU6_143_MONOMER or MetaCyc_GHU6_153_MONOMER or MetaCyc_GHU6_2289_MONOMER | -
RXN66-479 | phytenal: C20H38O + NAD(+) + H2O <=> phytenate: C20H37O2 + NADH(2-) + 2 H(+) | intracellular | - | - | -
MNXR22348_i | NADH(2-) + H2O <=> (6S)-6beta-hydroxy-1,4,5,6-tetrahydronicotinamide adenine dinucleotide | intracellular | - | - | -
RXN66-478 | phytol + NAD(+) <=> phytenal: C20H38O + NADH(2-) + H(+) | intracellular | - | - | -
MNXR26379_i | 2 H(+) + NADH(2-) + urate <=> 9H-xanthine + H2O + NAD(+) | intracellular | 1.17.1.4 | MetaCyc_GHU6_4085_MONOMER | -
MNXR22324_i | H(+) + NADH(2-) + 3,22-dioxochol-4-en-24-oyl-CoA <=> NAD(+) + 22-hydroxy-3-oxochol-4-en-24-oyl-CoA | intracellular | 1.1.1.35 | MetaCyc_GHU6_642_MONOMER or MetaCyc_GHU6_143_MONOMER or MetaCyc_GHU6_153_MONOMER or MetaCyc_GHU6_2289_MONOMER | -
MNXR20704_i | H2O + octanal + NAD(+) <=> 2 H(+) + NADH(2-) + octanoate | intracellular | 1.2.1.3 | MetaCyc_GHU6_1550_MONOMER or MetaCyc_GHU6_2922_MONOMER or MetaCyc_GHU6_3181_MONOMER or MetaCyc_GHU6_3824_MONOMER or MetaCyc_GHU6_4528_MONOMER | -
4-(phosphonooxy)threonine:NAD oxidoreductase | NADH(2-) + 3-ammonio-2-oxopropyl phosphate(1-) + CO(2) <=> 4-(phosphonooxy)-L-threonine + NAD(+) | intracellular | 1.1.1.262 | MetaCyc_GHU6_861_MONOMER | -
RXN-13872 | NAD(+) <=> cyclic ADP-ribose: C15H20N5O13P2 + nicotinamide | intracellular | - | - | -
RXN-13873 | cyclic ADP-ribose: C15H20N5O13P2 + H2O <=> ADP-D-ribose + H(+) | intracellular | - | - | -
MNXR22092_i | H(+) + a reduced 2[4Fe-4s] ferredoxin + NAD(+) <=> NADH(2-) + an oxidized 2[4Fe-4s] ferredoxin | intracellular | 1.18.1.3 | MetaCyc_GHU6_3548_MONOMER or MetaCyc_GHU6_3950_MONOMER | -
MNXR64148_i | H2O + fatty aldehyde + NAD(+) <=> 2 H(+) + NADH(2-) + a straight chain 2,3,4-saturated fatty acid | intracellular | 1.2.1.- | - | -
MNXR64149_i | diphosphate(3-) + AMP + a straight chain 2,3,4-saturated fatty acyl CoA <=> CoA + ATP + a straight chain 2,3,4-saturated fatty acid | intracellular | 6.2.1.- | - | -
Dihydrolipoamide:NAD+ oxidoreductase | H(+) + NADH(2-) + lipoamide <=> (R)-dihydrolipoamide + NAD(+) | intracellular | 1.8.1.4 | MetaCyc_GHU6_2448_MONOMER or MetaCyc_GHU6_601_MONOMER or MetaCyc_GHU6_3058_MONOMER | -
L-Histidinol:NAD+ oxidoreductase | 3 H(+) + 2 NADH(2-) + L-histidine zwitterion <=> L-histidinol(1+) + H2O + 2 NAD(+) | intracellular | 1.1.1.23 | MetaCyc_GHU6_835_MONOMER or MetaCyc_GHU6_2538_MONOMER | -
MNXR20352_i | H(+) + 2 a reduced [2Fe-2S] ferredoxin + NAD(+) <=> NADH(2-) + 2 an oxidized [2Fe-2S] ferredoxin | intracellular | 1.18.1.3 | MetaCyc_GHU6_3548_MONOMER or MetaCyc_GHU6_3950_MONOMER | -
Secondary_alcohol:NAD+ oxidoreductase | H(+) + NADH(2-) + ketone <=> a secondary alcohol + NAD(+) | intracellular | 1.1.1.1, 1.1.1.- | MetaCyc_GHU6_4351_MONOMER | -
MNXR22918_i | H(+) + NADH(2-) + an [apo BCAA dehydrogenase E2 protein] N6-lipoyl-L-lysine <=> an [apo BCAA dehydrogenase E2 protein] N6-dihydrolipoyl-L-lysine + NAD(+) | intracellular | 1.8.1.4 | MetaCyc_GHU6_601_MONOMER or MetaCyc_GHU6_3058_MONOMER | -
MNXR37192_i | 2-methylbutanoyl-CoA + an [apo BCAA dehydrogenase E2 protein] N6-dihydrolipoyl-L-lysine <=> [lipoamide acyltransferase] N6-S-[2-methylbutanoyl]dihydrolipoyl-L-lysine + CoA | intracellular | 2.3.1.168 | MetaCyc_GHU6_600_MONOMER | -
MNXR20554_i | (S)-3-methyl-2-oxovalerate + an [apo BCAA dehydrogenase E2 protein] N6-lipoyl-L-lysine <=> [lipoamide acyltransferase] N6-S-[2-methylbutanoyl]dihydrolipoyl-L-lysine + CO(2) | intracellular | 1.2.4.4 | MetaCyc_GHU6_598_MONOMER or MetaCyc_GHU6_599_MONOMER | -
MNXR64088_i | a cis,cis-delta5,17-C36:2-[acp] + a malonyl-[acp] <=> a cis,cis-delta7,19-3-oxo-C38:2-[acp] + CO(2) + holo-[acyl-carrier protein] | intracellular | 2.3.1.179 | MetaCyc_GHU6_1277_MONOMER | -
MNXR64071_i | a malonyl-[acp] + a cis,cis-delta19-37-C56:2-[acp] <=> a cis,cis-delta21,39-3-oxo-C58:2-[acp] + CO(2) + holo-[acyl-carrier protein] | intracellular | 2.3.1.179 | MetaCyc_GHU6_1277_MONOMER | -
MNXR64009_i | a cis-delta17-C36:1-[acp] + a malonyl-[acp] <=> a cis-delta19-3-oxo-C38:1-[acp] + CO(2) + holo-[acyl-carrier protein] | intracellular | 2.3.1.41 | MetaCyc_GHU6_590_MONOMER or MetaCyc_GHU6_1273_MONOMER | -
MNXR64082_i | a cis,cis-delta11,29-3-oxo-C48:2-[acp] + CO(2) + holo-[acyl-carrier protein] <=> a cis,cis-delta9,27-C46:2-[acp] + a malonyl-[acp] | intracellular | 2.3.1.179 | MetaCyc_GHU6_1277_MONOMER | -
MNXR64034_i | a cis-delta11-C30:1-[acp] + a malonyl-[acp] <=> a cis-delta13-3-oxo-C32:1-[acp] + CO(2) + holo-[acyl-carrier protein] | intracellular | 2.3.1.41 | MetaCyc_GHU6_590_MONOMER or MetaCyc_GHU6_1273_MONOMER | -
MNXR64069_i | a cis,cis-delta7,25-C44:2-[acp] + a malonyl-[acp] <=> a cis,cis-delta9,27-3-oxo-C46:2-[acp] + CO(2) + holo-[acyl-carrier protein] | intracellular | 2.3.1.179 | MetaCyc_GHU6_1277_MONOMER | -
MNXR64047_i | a cis-delta13-C32:1-[acp] + a malonyl-[acp] <=> a cis-delta15-3-oxo-C34:1-[acp] + CO(2) + holo-[acyl-carrier protein] | intracellular | 2.3.1.41 | MetaCyc_GHU6_590_MONOMER or MetaCyc_GHU6_1273_MONOMER | -
MNXR64038_i | a cis-docos-3-enoyl-[acp] + a malonyl-[acp] <=> a cis-delta5-3-oxo-C24:1-[acp] + CO(2) + holo-[acyl-carrier protein] | intracellular | 2.3.1.41 | MetaCyc_GHU6_590_MONOMER or MetaCyc_GHU6_1273_MONOMER | -
MNXR64080_i | H(+) + a cis-delta5-3-oxo-C24:1-[acp] + NADPH <=> a cis-delta5-3-hydroxyC24:1-[acp] + NADP(+) | intracellular | 1.1.1.100 | MetaCyc_GHU6_74_MONOMER or MetaCyc_GHU6_75_MONOMER or MetaCyc_GHU6_313_MONOMER or MetaCyc_GHU6_988_MONOMER or MetaCyc_GHU6_1156_MONOMER or MetaCyc_GHU6_1157_MONOMER or MetaCyc_GHU6_1515_MONOMER or MetaCyc_GHU6_1530_MONOMER or MetaCyc_GHU6_1567_MONOMER or MetaCyc_GHU6_1862_MONOMER or MetaCyc_GHU6_2111_MONOMER or MetaCyc_GHU6_2537_MONOMER or MetaCyc_GHU6_2598_MONOMER or MetaCyc_GHU6_3114_MONOMER or MetaCyc_GHU6_3122_MONOMER or MetaCyc_GHU6_3253_MONOMER or MetaCyc_GHU6_3681_MONOMER or MetaCyc_GHU6_3979_MONOMER or MetaCyc_GHU6_4101_MONOMER or MetaCyc_GHU6_4154_MONOMER or MetaCyc_GHU6_4394_MONOMER or MetaCyc_GHU6_4578_MONOMER or MetaCyc_GHU6_4599_MONOMER | -
MNXR23878_i | H(+) + NADPH + a 3-oxo-myristoyl-[acp] <=> NADP(+) + an (3R)-3-hydroxymyristoyl-[acp] | intracellular | 1.1.1.100 | MetaCyc_GHU6_1275_MONOMER | -
MNXR38093_i | H(+) + UDP-2,3-bis(3-hydroxytetradecanoyl)-D-glucosamine(2-) + holo-[acyl-carrier protein] <=> UDP-3-O-[(3R)-3-hydroxytetradecanoyl]-D-glucosamine(1-) + an (3R)-3-hydroxymyristoyl-[acp] | intracellular | 2.3.1.191 | MetaCyc_GHU6_3505_MONOMER | -
MNXR23879_i | H2O + a trans tetradec-2-enoyl-[acp] <=> an (3R)-3-hydroxymyristoyl-[acp] | intracellular | 4.2.1.59 | - | -
MNXR24130_i | H(+) + a 3-oxo-cis-Δ5-dodecenoyl-[acp] + NADPH <=> a 3R-hydroxy cis Δ5-dodecenoyl-[acp] + NADP(+) | intracellular | 1.1.1.100 | MetaCyc_GHU6_1275_MONOMER or MetaCyc_GHU6_74_MONOMER or MetaCyc_GHU6_75_MONOMER or MetaCyc_GHU6_313_MONOMER or MetaCyc_GHU6_988_MONOMER or MetaCyc_GHU6_1156_MONOMER or MetaCyc_GHU6_1157_MONOMER or MetaCyc_GHU6_1515_MONOMER or MetaCyc_GHU6_1530_MONOMER or MetaCyc_GHU6_1567_MONOMER or MetaCyc_GHU6_1862_MONOMER or MetaCyc_GHU6_2111_MONOMER or MetaCyc_GHU6_2537_MONOMER or MetaCyc_GHU6_2598_MONOMER or MetaCyc_GHU6_3114_MONOMER or MetaCyc_GHU6_3122_MONOMER or MetaCyc_GHU6_3253_MONOMER or MetaCyc_GHU6_3681_MONOMER or MetaCyc_GHU6_3979_MONOMER or MetaCyc_GHU6_4101_MONOMER or MetaCyc_GHU6_4154_MONOMER or MetaCyc_GHU6_4394_MONOMER or MetaCyc_GHU6_4578_MONOMER or MetaCyc_GHU6_4599_MONOMER | -
MNXR24131_i | a trans-Δ3-cis-Δ5-dodecenoyl-[acp] + H2O <=> a 3R-hydroxy cis Δ5-dodecenoyl-[acp] | intracellular | 4.2.1.59 | - | -
protein-dithiol:NADP+ oxidoreductase | H(+) + [protein]-disulfide + NADPH <=> [protein]-dithiol + NADP(+) | intracellular | 1.8.1.8 | MetaCyc_GHU6_572_MONOMER or MetaCyc_GHU6_2083_MONOMER or MetaCyc_GHU6_4310_MONOMER | -
MNXR34594_i | H(+) + (15Z)-12-oxophyto-10,15-dienoate + NADPH <=> NADP(+) + 3-oxo-2-(cis-2'-pentenyl)-cyclopentane-1-octanoate | intracellular | 1.3.1.42 | MetaCyc_GHU6_49_MONOMER | -
MNXR64016_i | a cis,cis-delta13,31-C50:2-[acp] + a malonyl-[acp] <=> a cis,cis-delta15,33-3-oxo-C52:2-[acp] + CO(2) + holo-[acyl-carrier protein] | intracellular | 2.3.1.179 | MetaCyc_GHU6_1277_MONOMER | -
MNXR64070_i | a cis,cis-delta11,23-3-oxo-C42:2-[acp] + CO(2) + holo-[acyl-carrier protein] <=> a cis,cis-delta9,21-C40:2-[acp] + a malonyl-[acp] | intracellular | 2.3.1.179 | MetaCyc_GHU6_1277_MONOMER | -
MNXR47463_i | CO(2) + an acetoacetyl-[acp] + holo-[acyl-carrier protein] <=> acetyl-[acyl-carrier protein] + a malonyl-[acp] | intracellular | 2.3.1.41 | - | -
MNXR64081_i | a cis,cis-delta3,21-C40:2-[acp] + a malonyl-[acp] <=> a cis,cis-delta5,23-3-oxo-C42:2-[acp] + CO(2) + holo-[acyl-carrier protein] | intracellular | 2.3.1.179 | MetaCyc_GHU6_1277_MONOMER | -
MNXR64090_i | a cis,cis-delta15,33-C52:2-[acp] + a malonyl-[acp] <=> a cis,cis-delta17,35-3-oxo-C54:2-[acp] + CO(2) + holo-[acyl-carrier protein] | intracellular | 2.3.1.179 | MetaCyc_GHU6_1277_MONOMER | -
MNXR37931_i | a cis-Δ3-decenoyl-[acp] + a malonyl-[acp] <=> a 3-oxo-cis-Δ5-dodecenoyl-[acp] + CO(2) + holo-[acyl-carrier protein] | intracellular | - | - | -
MNXR64030_i | a cis,cis-delta3,15-C34:2-[acp] + a malonyl-[acp] <=> a cis,cis-delta5,17-3-oxo-C36:2-[acp] + CO(2) + holo-[acyl-carrier protein] | intracellular | 2.3.1.179 | MetaCyc_GHU6_1277_MONOMER | -
MNXR64046_i | a cis,cis-delta11,23-C42:2-[acp] + a malonyl-[acp] <=> a cis,cis-delta13,25-3-oxo-C44:2-[acp] + CO(2) + holo-[acyl-carrier protein] | intracellular | 2.3.1.179 | MetaCyc_GHU6_1277_MONOMER | -
MNXR64060_i | a cis,cis-delta13,25-C44:2-[acp] + a malonyl-[acp] <=> a cis,cis-delta15,27-3-oxo-C46:2-[acp] + CO(2) + holo-[acyl-carrier protein] | intracellular | 2.3.1.179 | MetaCyc_GHU6_1277_MONOMER | -
MNXR62757_i | holo-[acyl-carrier protein] + a [glycine-cleavage complex H protein] N6-octanoyl-L-lysine <=> an octanoyl-[acp] + glycine cleavage system lipoyl carrier | intracellular | 2.3.1.181 | MetaCyc_GHU6_375_MONOMER | -
MNXR64087_i | a cis,cis-delta17,29-C48:2-[acp] + a malonyl-[acp] <=> a cis,cis-delta19,31-3-oxo-C50:2-[acp] + CO(2) + holo-[acyl-carrier protein] | intracellular | 2.3.1.179 | MetaCyc_GHU6_1277_MONOMER | -
MNXR37790_i | a 3-oxo-petroslinoyl-[acp] + CO(2) + holo-[acyl-carrier protein] <=> a Δ4-hexadecenoyl-[acp] + a malonyl-[acp] | intracellular | - | - | -
MNXR64055_i | a cis,cis-delta17,35-C54:2-[acp] + a malonyl-[acp] <=> a cis,cis-delta19,37-3-oxo-C56:2-[acp] + CO(2) + holo-[acyl-carrier protein] | intracellular | 2.3.1.179 | MetaCyc_GHU6_1277_MONOMER | -
MNXR64023_i | a cis,cis-delta7,19-C38:2-[acp] + a malonyl-[acp] <=> a cis,cis-delta9,21-3-oxo-C40:2-[acp] + CO(2) + holo-[acyl-carrier protein] | intracellular | 2.3.1.179 | MetaCyc_GHU6_1277_MONOMER | -
MNXR62017_i | H(+) + holo-[acyl-carrier protein] + malonyl-CoA <=> CoA + a malonyl-[acp] | intracellular | 2.3.1.39 | MetaCyc_GHU6_1274_MONOMER | -
MNXR24531_i | CoA + CO(2) + a 3-oxo-behenoyl-[acp] <=> icosanoyl-CoA(4-) + a malonyl-[acp] | intracellular | 2.3.1.41 | MetaCyc_GHU6_590_MONOMER or MetaCyc_GHU6_1273_MONOMER | -
MNXR61998_i | H(+) + 4-methyl-2-oxopentanoate + an [apo BCAA dehydrogenase E2 protein] N6-lipoyl-L-lysine <=> a [apo BCAA dehydrogenase E2 protein] N6-S-[3-methylbutanoyl]dihydrolipoyl-L-lysine + CO(2) | intracellular | 1.2.4.4 | MetaCyc_GHU6_598_MONOMER or MetaCyc_GHU6_599_MONOMER | -
MNXR20389_i | glycine + a [glycine-cleavage complex H protein] N6-lipoyl-L-lysine <=> a [glycine-cleavage complex H protein] N6-aminomethyldihydrolipoyl-L-lysine + CO(2) | intracellular | 1.4.4.2 | MetaCyc_GHU6_2574_MONOMER | -
MNXR19607_i | 2 H(+) + a [2-oxoglutarate dehydrogenase E2 protein] N6-lipoyl-L-lysine + 2-oxoglutarate <=> a [2-oxoglutarate dehydrogenase E2 protein] N6-S-succinyldihydrolipoyl-L-lysine + CO(2) | intracellular | 1.2.4.2 | MetaCyc_GHU6_3060_MONOMER | -
MNXR63852_i | H(+) + a [2-oxoglutarate dehydrogenase E2 protein] N6-dihydrolipoyl-L-lysine + succinyl-CoA <=> CoA + a [2-oxoglutarate dehydrogenase E2 protein] N6-S-succinyldihydrolipoyl-L-lysine | intracellular | 2.3.1.61 | MetaCyc_GHU6_3059_MONOMER | -
2,2-Dialkylglycine carboxylyase(amino-transferring) | H(+) + pyruvate + 2,2-dialkylglycine <=> CO(2) + L-alanine zwitterion + ketone | intracellular | 4.1.1.64 | MetaCyc_GHU6_1360_MONOMER | -
MNXR49832_i | L-cysteine zwitterion + a [ThiI sulfur-carrier protein]-L-cysteine <=> a [ThiI sulfur-carrier protein]-S-sulfanylcysteine + L-alanine zwitterion | intracellular | 2.8.1.7 | MetaCyc_GHU6_2426_MONOMER or MetaCyc_GHU6_2629_MONOMER | -
MNXR24016_i | a ThiI sulfur-carrier protein + AMP + a thiocarboxy-adenylated-[ThiS-Protein] <=> a [ThiI sulfur-carrier protein]-S-sulfanylcysteine + a carboxy-adenylated-[ThiS sulfur-carrier protein] | intracellular | - | - | -
MNXR11510_i | 2 H(+) + urea-1-carboxylate + ADP + phosphate <=> urea + CO(2) + H2O + ATP | intracellular | 6.3.4.6 | MetaCyc_GHU6_3221_MONOMER | -
1-Carboxyvinyl carboxyphosphonate phosphorylmutase (decarboxylating) | H(+) + 1-carboxylatovinyl carboxylatophosphonate(3-) <=> CO(2) + 3-[hydroxy(oxido)phosphoranyl]pyruvate(2-) | intracellular | 2.7.8.23 | MetaCyc_GHU6_3992_MONOMER | -
R03758 | 2 H(+) + L-2-amino-3-oxobutanoate <=> ammonioacetone + CO(2) | intracellular | 1.1.1.103 | - | -
acetone:carbon-dioxide ligase (AMP-forming) | 3 H(+) + AMP + acetoacetate + 2 phosphate <=> CO(2) + 2 H2O + ATP + acetone | intracellular | 6.4.1.6 | MetaCyc_GHU6_3465_MONOMER | -
MNXR36702_i | CO(2) + succinate(2-) + a [procollagen] trans 4-hyroxy-L-proline <=> 2-oxoglutarate + dioxygen + procollagen L-proline | intracellular | 1.14.11.2 | MetaCyc_GHU6_1261_MONOMER | -